Pathway: Streptomycin biosynthesis - Pseudomonas sp. DTU12.3
KEGG pathway psdu00521
Organism: Pseudomonas sp. DTU12.3 (Prokaryotes > Bacteria > other Gammaproteobacteria > Pseudomonas)
The steps and any description are KEGG's general ones. This genome's genes are matched to them by orthology.
Only part of this genome's gene assignments is listed here.
Class: Metabolism > Biosynthesis of other secondary metabolites

## Reactions
* dTDP-glucose => dTDP-4-oxo-6-deoxy-D-glucose. dTDP-glucose <=> dTDP-4-oxo-6-deoxy-D-glucose + H2O (R06513, EC 4.2.1.46). Catalysed by dTDP-glucose 4,6-dehydratase: rfbB (C2E19_21305).
